One subsystem of Burkholderia.gladioli_7_model (LanCong07/maize), a genome-scale metabolic model of Burkholderia gladioli: 3 reactions and 1 gene.
The model file names no subsystems; reactions are grouped by the subsystem or pathway that their identifiers have in BiGG, VMH, KEGG or MetaCyc, so a group may be only a fragment of its pathway.

1. Galactarate dehydratase, EC 4.2.1.42
   D Galactarate -> 5 Dehydro 4 deoxy D glucarate + H2O  (cytosol)
   Genes: bin2_fa_34
   Rhea 16005, 16006; KEGG R05608; MetaNetX MNXR99955

2. 5 dehydro 4 deoxyglucarate dehydratase
   5 Dehydro 4 deoxy D glucarate + H+ -> 2 5 Dioxopentanoate + CO2 + H2O  (cytosol)
   MetaNetX MNXR97069

3. Methyl cis aconitase
   2-Methylcitrate <-> Methylisocitrate  (cytosol)
   MetaNetX MNXR95385

Subsystem: Carbohydrates and related molecules